AGORA2 Streptococcus parasanguinis FW213: Transport, extracellular
Organism: Streptococcus parasanguinis FW213
138 reactions and 113 genes.

1. Acetaldehyde Reversible Transport
   Acetaldehyde [extracellular space] <-> Acetaldehyde [cytosol]
   MetaNetX MNXR95212

2. N-acetylglucosamine transport via proton symport irreversible
   N-acetyl-D-glucosamine [extracellular space] + H+ [extracellular space] -> N-acetyl-D-glucosamine [cytosol] + H+ [cytosol]

3. N-Acetyl-D-glucosamine transport via PEP:Pyr PTS, EC 2.7.1.69
   N-acetyl-D-glucosamine [extracellular space] + Phosphoenolpyruvate [cytosol] -> N-acetyl-D-glucosamine 6-phosphate(2-) [cytosol] + Pyruvate [cytosol]
   Genes: unknown genes and SPAF_RS03850
   MetaNetX MNXR81468

4. acetate transporter
   Acetate [extracellular space] <-> Acetate [cytosol]

5. adenine transport in via proton symport
   Adenine [extracellular space] + H+ [extracellular space] -> Adenine [cytosol] + H+ [cytosol]

6. L-alanyl-L-aspartate transport via ABC system
   L-alanyl-L-aspartate [extracellular space] + ATP [cytosol] + H2O [cytosol] -> ADP [cytosol] + L-alanyl-L-aspartate [cytosol] + H+ [cytosol] + phosphate [cytosol]
   Genes: SPAF_RS02805 or SPAF_RS02795 or SPAF_RS02800 or (SPAF_RS02785 or SPAF_RS03590 or SPAF_RS06580 or SPAF_RS01970 or SPAF_RS03490)
   MetaNetX MNXR66728

7. L-alanyl-L-glutamine transport via ABC system
   L-alanyl-L-glutamine [extracellular space] + ATP [cytosol] + H2O [cytosol] -> ADP [cytosol] + L-alanyl-L-glutamine [cytosol] + H+ [cytosol] + phosphate [cytosol]
   Genes: SPAF_RS02805 or SPAF_RS02795 or SPAF_RS02800 or (SPAF_RS03490 or SPAF_RS01970 or SPAF_RS03590 or SPAF_RS06580 or SPAF_RS02785)
   MetaNetX MNXR66733

8. L-alanyl-L-glutamate transport via ABC system
   L-alanyl-L-glutamate [extracellular space] + ATP [cytosol] + H2O [cytosol] -> ADP [cytosol] + L-alanyl-L-glutamate [cytosol] + H+ [cytosol] + phosphate [cytosol]
   Genes: SPAF_RS02805 or SPAF_RS02795 or SPAF_RS02800 or (SPAF_RS06580 or SPAF_RS03590 or SPAF_RS02785 or SPAF_RS03490 or SPAF_RS01970)
   MetaNetX MNXR27782

9. L-alanylglycine transport via ABC system
   L-alanylglycine [extracellular space] + ATP [cytosol] + H2O [cytosol] -> ADP [cytosol] + L-alanylglycine [cytosol] + H+ [cytosol] + phosphate [cytosol]
   Genes: SPAF_RS02805 or SPAF_RS02795 or SPAF_RS02800 or (SPAF_RS02785 or SPAF_RS06580 or SPAF_RS03590 or SPAF_RS01970 or SPAF_RS03490)
   MetaNetX MNXR66734

10. L-alanyl-L-histidine transport via ABC system
   L-alanyl-L-histidine [extracellular space] + ATP [cytosol] + H2O [cytosol] -> ADP [cytosol] + L-alanyl-L-histidine [cytosol] + H+ [cytosol] + phosphate [cytosol]
   Genes: SPAF_RS02805 or SPAF_RS02795 or SPAF_RS02800 or (SPAF_RS03590 or SPAF_RS06580 or SPAF_RS02785 or SPAF_RS03490 or SPAF_RS01970)
   MetaNetX MNXR66735

11. L-alanyl-L-leucine transport via ABC system
   L-alanyl-L-leucine [extracellular space] + ATP [cytosol] + H2O [cytosol] -> ADP [cytosol] + L-alanyl-L-leucine [cytosol] + H+ [cytosol] + phosphate [cytosol]
   Genes: SPAF_RS02805 or SPAF_RS02795 or SPAF_RS02800 or (SPAF_RS03590 or SPAF_RS06580 or SPAF_RS02785 or SPAF_RS03490 or SPAF_RS01970)
   MetaNetX MNXR66736

12. L-alanyl-L-threonine transport via ABC system
   L-alanyl-L-threonine [extracellular space] + ATP [cytosol] + H2O [cytosol] -> ADP [cytosol] + L-alanyl-L-threonine [cytosol] + H+ [cytosol] + phosphate [cytosol]
   Genes: SPAF_RS02805 or SPAF_RS02795 or SPAF_RS02800 or (SPAF_RS03590 or SPAF_RS06580 or SPAF_RS02785 or SPAF_RS03490 or SPAF_RS01970)
   MetaNetX MNXR79909

13. L-Alanine Reversible Transport via Proton Symport
   L-alanine [extracellular space] + H+ [extracellular space] <-> L-alanine [cytosol] + H+ [cytosol]
   MetaNetX MNXR95704

14. arbutin transport via PEP:Pyr PTS
   Arbutin [extracellular space] + Phosphoenolpyruvate [cytosol] -> Arbutin 6-phosphate [cytosol] + Pyruvate [cytosol]
   Genes: unknown genes and SPAF_RS03850
   MetaNetX MNXR27756

15. L-arabinose transport via ABC system, EC 3.6.3.17
   L-arabinose [extracellular space] + ATP [cytosol] + H2O [cytosol] -> ADP [cytosol] + L-arabinose [cytosol] + H+ [cytosol] + phosphate [cytosol]
   Genes: ((SPAF_RS01485 or SPAF_RS03245 or SPAF_RS06670) and (SPAF_RS03240 or SPAF_RS06675 or SPAF_RS01480) and (SPAF_RS01490 or SPAF_RS03235 or SPAF_RS06680)) or SPAF_RS02330
   MetaNetX MNXR774

16. L arginine transport in via proton symport
   L-arginine [extracellular space] + H+ [extracellular space] -> L-arginine [cytosol] + H+ [cytosol]
   MetaNetX MNXR786

17. Y+Lat2 Utilized Transport
   L-arginine [extracellular space] + Ornithine [cytosol] <-> L-arginine [cytosol] + Ornithine [extracellular space]
   Genes: 1114965.3.690.peg
   MetaNetX MNXR30738

18. L-asparagine reversible transport via proton symport
   L-asparagine [extracellular space] + H+ [extracellular space] <-> L-asparagine [cytosol] + H+ [cytosol]
   MetaNetX MNXR849

19. L-aspartate reversible transport via proton symport
   L-aspartate [extracellular space] + H+ [extracellular space] <-> L-aspartate [cytosol] + H+ [cytosol]
   MetaNetX MNXR873

20. Biotin transport via ABC system
   ATP [cytosol] + Biotin [extracellular space] + H2O [cytosol] -> ADP [cytosol] + Biotin [cytosol] + H+ [cytosol] + phosphate [cytosol]
   Genes: 1114965.3.783_16.peg
   MetaNetX MNXR27598

21. Calcium transport via proton antiport, irreversible
   calcium(2+) [extracellular space] + H+ [cytosol] -> calcium(2+) [cytosol] + H+ [extracellular space]
   MetaNetX MNXR1036

22. cadmium transport out via ABC system, EC 3.6.3.3, 3.6.3.46
   ATP [cytosol] + Cadmium [cytosol] + H2O [cytosol] -> ADP [cytosol] + Cadmium [extracellular space] + H+ [cytosol] + phosphate [cytosol]
   Genes: SPAF_RS08790
   MetaNetX MNXR19981

23. cadmium transport out via antiport, reversible
   Cadmium [cytosol] + H+ [extracellular space] + potassium [extracellular space] <-> Cadmium [extracellular space] + H+ [cytosol] + potassium [cytosol]
   Genes: SPAF_RS08615
   MetaNetX MNXR79902

24. potassium transport via uniport reversible (facilitated diffusion)
   potassium [extracellular space] <-> potassium [cytosol]
   MetaNetX MNXR3189

25. potassium proton antiporter irreversible
   H+ [extracellular space] + potassium [cytosol] -> H+ [cytosol] + potassium [extracellular space]
   Genes: (SPAF_RS07915 or SPAF_RS08565) or (SPAF_RS07910 or SPAF_RS08560)

26. Zinc transport out via antiport
   H+ [extracellular space] + potassium [extracellular space] + Zinc [cytosol] <-> H+ [cytosol] + potassium [cytosol] + Zinc [extracellular space]
   Genes: SPAF_RS08615
   MetaNetX MNXR27629

27. zinc transport via ABC system, EC 3.6.3.5
   ATP [cytosol] + H2O [cytosol] + Zinc [extracellular space] -> ADP [cytosol] + H+ [cytosol] + phosphate [cytosol] + Zinc [cytosol]
   Genes: unknown gene and SPAF_RS01435 and (SPAF_RS01530 or SPAF_RS01430)
   MetaNetX MNXR5385

28. cellobiose transport via PEPPyr PTS
   cellobiose [extracellular space] + Phosphoenolpyruvate [cytosol] -> 6-Phospho-beta-D-glucosyl-(1,4)-D-glucose [cytosol] + Pyruvate [cytosol]
   Genes: (SPAF_RS01935 and (SPAF_RS03460 or SPAF_RS01945)) or SPAF_RS01940
   MetaNetX MNXR66727

29. L-cysteinylglycine transport via ABC system
   ATP [cytosol] + L-cysteinylglycine [extracellular space] + H2O [cytosol] -> ADP [cytosol] + L-cysteinylglycine [cytosol] + H+ [cytosol] + phosphate [cytosol]
   Genes: SPAF_RS02805 or SPAF_RS02795 or SPAF_RS02800 or (SPAF_RS03490 or SPAF_RS01970 or SPAF_RS06580 or SPAF_RS03590 or SPAF_RS02785)
   MetaNetX MNXR1130

30. CO2 Transporter via Diffusion
   CO2 [extracellular space] <-> CO2 [cytosol]
   MetaNetX MNXR96810

31. cobalt transport in/out via permease (no H+)
   Co2+ [cytosol] <-> Co2+ [extracellular space]
   Genes: SPAF_RS03665 or SPAF_RS08390
   MetaNetX MNXR82021

32. L-cysteine transport via ABC system, EC 3.6.3.21
   ATP [cytosol] + L-cysteine [extracellular space] + H2O [cytosol] -> ADP [cytosol] + L-cysteine [cytosol] + H+ [cytosol] + phosphate [cytosol]
   Genes: 1114965.3.1583_19.peg
   MetaNetX MNXR1366

33. diacetyl transport out via proton antiport
   Diacetyl [cytosol] + H+ [extracellular space] -> Diacetyl [extracellular space] + H+ [cytosol]

34. M-diaminopimelic acid ABC transport
   meso-2,6-Diaminoheptanedioate [extracellular space] + ATP [cytosol] + H2O [cytosol] -> meso-2,6-Diaminoheptanedioate [cytosol] + ADP [cytosol] + H+ [cytosol] + phosphate [cytosol]
   MetaNetX MNXR1433

35. Gemcitabine (2,2-difluorodeoxycytidine) Purine nucleoside ABC transporter
   ATP [cytosol] + Gemcitabine [extracellular space] + H2O [cytosol] -> ADP [cytosol] + Gemcitabine [cytosol] + H+ [cytosol] + phosphate [cytosol]
   Genes: 1114965.3.1170_25.peg or 1114965.3.1171_24.peg

36. 2,2-Difluorodeoxyuridine export
   2,2-Difluorodeoxyuridine [cytosol] -> 2,2-Difluorodeoxyuridine [extracellular space]
   Genes: 1114965.3.1170_25.peg or 1114965.3.1171_24.peg

37. ethanol reversible transport via proton symport
   Ethanol [extracellular space] + H+ [extracellular space] <-> Ethanol [cytosol] + H+ [cytosol]

38. iron (II) transport via ABC system
   ATP [cytosol] + Fe2+ [extracellular space] + H2O [cytosol] -> ADP [cytosol] + Fe2+ [cytosol] + H+ [cytosol] + phosphate [cytosol]
   Genes: WP_014713598.1 or SPAF_RS07060
   MetaNetX MNXR2211

39. iron (III) transport via ABC system, EC 3.6.3.30
   ATP [cytosol] + Fe3+ [extracellular space] + H2O [cytosol] -> ADP [cytosol] + Fe3+ [cytosol] + H+ [cytosol] + phosphate [cytosol]
   MetaNetX MNXR2227

40. iron III transport
   Fe3+ [extracellular space] -> Fe3+ [cytosol]
   Genes: SPAF_RS05210 and SPAF_RS05205
   MetaNetX MNXR2228

41. Folate Transport by ABCa11
   ATP [cytosol] + Folate [cytosol] + H2O [cytosol] -> ADP [cytosol] + Folate [extracellular space] + H+ [cytosol] + phosphate [cytosol]
   Genes: 1114965.3.1994_26.peg or 1114965.3.1995_27.peg or 1114965.3.1996_27.peg

42. formate transport via diffusion
   Formate [extracellular space] <-> Formate [cytosol]

43. D-fructose transport via PEP:Pyr PTS
   D-Fructose [extracellular space] + Phosphoenolpyruvate [cytosol] -> D-Fructose 1-phosphate [cytosol] + Pyruvate [cytosol]
   Genes: SPAF_RS05900 and SPAF_RS05900 and SPAF_RS05900 and unknown gene and SPAF_RS03850
   MetaNetX MNXR82881

44. Galactitol transport via PEP:Pyr PTS
   galactitol [extracellular space] + Phosphoenolpyruvate [cytosol] -> Galactitol 1-phosphate [cytosol] + Pyruvate [cytosol]
   Genes: unknown genes and SPAF_RS03850 and unknown gene
   MetaNetX MNXR2532

45. D-galactose transport via ABC system, EC 3.6.3.17
   ATP [cytosol] + D-Galactose [extracellular space] + H2O [cytosol] -> ADP [cytosol] + D-Galactose [cytosol] + H+ [cytosol] + phosphate [cytosol]
   MetaNetX MNXR50923

46. D-glucosamine transport via PEP:Pyr PTS
   D-Glucosamine [extracellular space] + Phosphoenolpyruvate [cytosol] -> D-Glucosamine 6-phosphate [cytosol] + Pyruvate [cytosol]
   Genes: SPAF_RS03850 and unknown gene
   MetaNetX MNXR2545

47. Glycoaldehydye reversible transport
   glycolaldehyde [extracellular space] <-> glycolaldehyde [cytosol]
   MetaNetX MNXR2566

48. D-glucose transport via ABC system, EC 3.6.3.17
   ATP [cytosol] + D-glucose [extracellular space] + H2O [cytosol] -> ADP [cytosol] + D-glucose [cytosol] + H+ [cytosol] + phosphate [cytosol]
   Genes: ((SPAF_RS01485 or SPAF_RS06670 or SPAF_RS03245) and (SPAF_RS01480 or SPAF_RS06675 or SPAF_RS03240) and (SPAF_RS01490 or SPAF_RS03235 or SPAF_RS06680)) or SPAF_RS02330
   MetaNetX MNXR93922

49. D-glucose transport via PEP:Pyr PTS
   D-glucose [extracellular space] + Phosphoenolpyruvate [cytosol] -> D-Glucose 6-phosphate [cytosol] + Pyruvate [cytosol]
   Genes: unknown genes and SPAF_RS03850 and unknown gene) or (SPAF_RS08070 and SPAF_RS08070)
   MetaNetX MNXR93928

50. L-glutamate transport via proton symport, reversible
   L-glutamate [extracellular space] + H+ [extracellular space] <-> L-glutamate [cytosol] + H+ [cytosol]
   MetaNetX MNXR31615

51. Glycyl-L-asparagine transport via ABC system
   ATP [cytosol] + Glycyl-L-asparagine [extracellular space] + H2O [cytosol] -> ADP [cytosol] + Glycyl-L-asparagine [cytosol] + H+ [cytosol] + phosphate [cytosol]
   Genes: SPAF_RS02805 or SPAF_RS02795 or SPAF_RS02800 or (SPAF_RS03590 or SPAF_RS06580 or SPAF_RS02785 or SPAF_RS03490 or SPAF_RS01970)
   MetaNetX MNXR66738

52. Glycyl-L-aspartate transport via ABC system
   ATP [cytosol] + Glycyl-L-aspartate [extracellular space] + H2O [cytosol] -> ADP [cytosol] + Glycyl-L-aspartate [cytosol] + H+ [cytosol] + phosphate [cytosol]
   Genes: SPAF_RS02805 or SPAF_RS02795 or SPAF_RS02800 or (SPAF_RS01970 or SPAF_RS03490 or SPAF_RS02785 or SPAF_RS03590 or SPAF_RS06580)
   MetaNetX MNXR66732

53. Glycine betaine transport via ABC system
   ATP [cytosol] + glycine betaine [extracellular space] + H2O [cytosol] -> ADP [cytosol] + glycine betaine [cytosol] + H+ [cytosol] + phosphate [cytosol]
   Genes: SPAF_RS01995 or SPAF_RS02000
   MetaNetX MNXR2744

54. Gly-Cys ABC transporter
   ATP [cytosol] + Gly-Cys [extracellular space] + H2O [cytosol] -> ADP [cytosol] + Gly-Cys [cytosol] + H+ [cytosol] + phosphate [cytosol]
   Genes: SPAF_RS02805 or SPAF_RS02795 or SPAF_RS02800 or (SPAF_RS03590 or SPAF_RS06580 or SPAF_RS02785 or SPAF_RS03490 or SPAF_RS01970)
   MetaNetX MNXR29608

55. Glycyl-L-glutamine transport via ABC system
   ATP [cytosol] + Glycyl-L-glutamine [extracellular space] + H2O [cytosol] -> ADP [cytosol] + Glycyl-L-glutamine [cytosol] + H+ [cytosol] + phosphate [cytosol]
   Genes: SPAF_RS02805 or SPAF_RS02795 or SPAF_RS02800 or (SPAF_RS03590 or SPAF_RS06580 or SPAF_RS02785 or SPAF_RS03490 or SPAF_RS01970)
   MetaNetX MNXR66739

56. Glycyl-L-glutamate transport via ABC system
   ATP [cytosol] + Glycyl-L-glutamate [extracellular space] + H2O [cytosol] -> ADP [cytosol] + Glycyl-L-glutamate [cytosol] + H+ [cytosol] + phosphate [cytosol]
   Genes: SPAF_RS02805 or SPAF_RS02795 or SPAF_RS02800 or (SPAF_RS03490 or SPAF_RS01970 or SPAF_RS06580 or SPAF_RS03590 or SPAF_RS02785)
   MetaNetX MNXR66729

57. Transport of Glycylleucine by the Apical Pept1 Amino Acid Transporters
   Glycylleucine [extracellular space] + H+ [extracellular space] -> Glycylleucine [cytosol] + H+ [cytosol]
   Genes: SPAF_RS02805 or SPAF_RS02795 or SPAF_RS02800 or (SPAF_RS03490 or SPAF_RS01970 or SPAF_RS06580 or SPAF_RS03590 or SPAF_RS02785)
   MetaNetX MNXR100350

58. Glycyl-L-methionine transport via ABC system
   ATP [cytosol] + Glycyl-L-methionine [extracellular space] + H2O [cytosol] -> ADP [cytosol] + Glycyl-L-methionine [cytosol] + H+ [cytosol] + phosphate [cytosol]
   Genes: SPAF_RS02805 or SPAF_RS02795 or SPAF_RS02800 or (SPAF_RS03490 or SPAF_RS01970 or SPAF_RS06580 or SPAF_RS03590 or SPAF_RS02785)
   MetaNetX MNXR66730

59. Glycyl-L-phenylalanine transport via ABC system
   ATP [cytosol] + Glycylphenylalanine [extracellular space] + H2O [cytosol] -> ADP [cytosol] + Glycylphenylalanine [cytosol] + H+ [cytosol] + phosphate [cytosol]
   Genes: SPAF_RS02805 or SPAF_RS02795 or SPAF_RS02800 or (SPAF_RS06580 or SPAF_RS03590 or SPAF_RS02785 or SPAF_RS03490 or SPAF_RS01970)
   MetaNetX MNXR29610

60. Glycyl-L-proline transport via ABC system
   ATP [cytosol] + Glycylproline [extracellular space] + H2O [cytosol] -> ADP [cytosol] + Glycylproline [cytosol] + H+ [cytosol] + phosphate [cytosol]
   Genes: SPAF_RS02805 or SPAF_RS02795 or SPAF_RS02800 or (SPAF_RS03490 or SPAF_RS01970 or SPAF_RS03590 or SPAF_RS06580 or SPAF_RS02785)
   MetaNetX MNXR27780

61. Glycyl-L-tyrosine transport via ABC system
   ATP [cytosol] + Glycyl-L-tyrosine [extracellular space] + H2O [cytosol] -> ADP [cytosol] + Glycyl-L-tyrosine [cytosol] + H+ [cytosol] + phosphate [cytosol]
   Genes: SPAF_RS02805 or SPAF_RS02795 or SPAF_RS02800 or (SPAF_RS06580 or SPAF_RS03590 or SPAF_RS02785 or SPAF_RS03490 or SPAF_RS01970)
   MetaNetX MNXR29611

62. H2O Transport via Diffusion
   H2O [extracellular space] <-> H2O [cytosol]
   MetaNetX MNXR98641

63. Heme transport via ABC system, EC 3.6.3.41
   ATP [cytosol] + H2O [cytosol] + Protoheme [extracellular space] -> ADP [cytosol] + H+ [cytosol] + Protoheme [cytosol] + phosphate [cytosol]
   MetaNetX MNXR76153

64. Mercury (Hg+2) ABC transporter
   ATP [cytosol] + H2O [cytosol] + Hg2+ [cytosol] -> ADP [cytosol] + H+ [cytosol] + Hg2+ [extracellular space] + phosphate [cytosol]
   Genes: SPAF_RS08790
   MetaNetX MNXR2956

65. Transport of L-Histidine by Y+ Transporter
   L-histidine [cytosol] <-> L-histidine [extracellular space]
   Genes: 1114965.3.192_16.peg

66. L-isoleucine transport via ABC system
   ATP [cytosol] + H2O [cytosol] + L-isoleucine [extracellular space] -> ADP [cytosol] + H+ [cytosol] + L-isoleucine [cytosol] + phosphate [cytosol]
   Genes: 1114965.3.1481_24.peg or 1114965.3.1482_25.peg or 1114965.3.1483_26.peg or 1114965.3.1484_23.peg or 1114965.3.1485_22.peg
   MetaNetX MNXR3094

67. Transport of L-Isoleucine  via Diffusion
   L-isoleucine [extracellular space] <-> L-isoleucine [cytosol]
   Genes: 1114965.3.1801_29.peg
   MetaNetX MNXR100824

68. L isoleucine transport in via proton symport
   H+ [extracellular space] + L-isoleucine [extracellular space] -> H+ [cytosol] + L-isoleucine [cytosol]
   Genes: SPAF_RS05165

69. Transport of L-Isoleucine  via Sodium Symport
   L-isoleucine [extracellular space] + Sodium [extracellular space] -> L-isoleucine [cytosol] + Sodium [cytosol]
   Genes: 1114965.3.969_27.peg
   MetaNetX MNXR100823

70. Lactose transport via PEP:Pyr PTS, EC 2.8.3.1
   Lactose [extracellular space] + Phosphoenolpyruvate [cytosol] -> Lactose 6-phosphate [cytosol] + Pyruvate [cytosol]
   Genes: SPAF_RS06350 or SPAF_RS06355 or SPAF_RS06350
   MetaNetX MNXR3198

71. L-leucine transport via ABC system
   ATP [cytosol] + H2O [cytosol] + L-leucine [extracellular space] -> ADP [cytosol] + H+ [cytosol] + L-leucine [cytosol] + phosphate [cytosol]
   Genes: 1114965.3.1481_24.peg or 1114965.3.1482_25.peg or 1114965.3.1483_26.peg or 1114965.3.1484_23.peg or 1114965.3.1485_22.peg
   MetaNetX MNXR3222

72. L-leucine reversible transport via proton symport
   H+ [extracellular space] + L-leucine [extracellular space] <-> H+ [cytosol] + L-leucine [cytosol]
   Genes: SPAF_RS05165
   MetaNetX MNXR3223

73. Transport of L-Leucine via Sodium Symport
   L-leucine [extracellular space] + Sodium [extracellular space] -> L-leucine [cytosol] + Sodium [cytosol]
   Genes: 1114965.3.969_27.peg
   MetaNetX MNXR101056

74. L-lysine reversible transport via proton symport
   H+ [extracellular space] + L-lysine [extracellular space] <-> H+ [cytosol] + L-lysine [cytosol]
   Genes: 1114965.3.498_28.peg or 1114965.3.499_27.peg
   MetaNetX MNXR3355

75. L-Lactate Reversible Transport via Proton Symport
   H+ [extracellular space] + L-lactate [extracellular space] <-> H+ [cytosol] + L-lactate [cytosol]
   MetaNetX MNXR101277

76. maltohexaose transport via ABC system
   ATP [cytosol] + H2O [cytosol] + Maltohexaose [extracellular space] -> ADP [cytosol] + H+ [cytosol] + Maltohexaose [cytosol] + phosphate [cytosol]
   Genes: SPAF_RS10045 or SPAF_RS10040
   MetaNetX MNXR55687

77. Maltotriose transport via ABC system, EC 3.6.3
   ATP [cytosol] + H2O [cytosol] + maltotriose [extracellular space] -> ADP [cytosol] + H+ [cytosol] + maltotriose [cytosol] + phosphate [cytosol]
   Genes: SPAF_RS10040 and unknown genes and SPAF_RS10045
   MetaNetX MNXR55689

78. maltose transport via ABC system, EC 3.6.3.19
   ATP [cytosol] + H2O [cytosol] + Maltose [extracellular space] -> ADP [cytosol] + H+ [cytosol] + Maltose [cytosol] + phosphate [cytosol]
   Genes: ((SPAF_RS03245 or SPAF_RS06670 or SPAF_RS01485) and (SPAF_RS01490 or SPAF_RS06680 or SPAF_RS03235) and (SPAF_RS03240 or SPAF_RS06675 or SPAF_RS01480)) or SPAF_RS02330 or (SPAF_RS10040 and unknown gene and SPAF_RS10045)
   MetaNetX MNXR3403

79. maltose transport via PEP:Pyr PTS
   Maltose [extracellular space] + Phosphoenolpyruvate [cytosol] -> Maltose 6-phosphate [cytosol] + Pyruvate [cytosol]
   Genes: unknown gene and SPAF_RS08070 and SPAF_RS03850 and SPAF_RS08070
   MetaNetX MNXR3404

80. mannotriose transport via ABC transporter
   ATP [cytosol] + H2O [cytosol] + mannotriose (beta-1,4) [extracellular space] -> ADP [cytosol] + H+ [cytosol] + mannotriose (beta-1,4) [cytosol] + phosphate [cytosol]

81. D-mannose transport via PEP:Pyr PTS
   D-Mannose [extracellular space] + Phosphoenolpyruvate [cytosol] -> D-Mannose 6-phosphate [cytosol] + Pyruvate [cytosol]
   Genes: SPAF_RS00950 or unknown genes and SPAF_RS03850 and unknown gene and SPAF_RS00955)
   MetaNetX MNXR3429

82. L-methionyl-L-alanine transport via ABC system
   ATP [cytosol] + H2O [cytosol] + L-methionyl-L-alanine [extracellular space] -> ADP [cytosol] + H+ [cytosol] + L-methionyl-L-alanine [cytosol] + phosphate [cytosol]
   Genes: SPAF_RS02805 or SPAF_RS02795 or SPAF_RS02800 or (SPAF_RS01970 or SPAF_RS03490 or SPAF_RS02785 or SPAF_RS03590 or SPAF_RS06580)
   MetaNetX MNXR79907

83. D-methionine transport via ABC system
   ATP [cytosol] + H2O [cytosol] + D-Methionine [extracellular space] -> ADP [cytosol] + H+ [cytosol] + D-Methionine [cytosol] + phosphate [cytosol]
   Genes: SPAF_RS08190 and unknown gene and (WP_014713888.1 or SPAF_RS08205)
   MetaNetX MNXR3489

84. L-methionine S-oxide transport via ABC system
   ATP [cytosol] + H2O [cytosol] + L-Methionine Sulfoxide [extracellular space] -> ADP [cytosol] + H+ [cytosol] + L-Methionine Sulfoxide [cytosol] + phosphate [cytosol]
   Genes: SPAF_RS08190 and unknown gene and (WP_014713888.1 or SPAF_RS08205)
   MetaNetX MNXR3496

85. L-methionine R-oxide transport via ABC system
   ATP [cytosol] + H2O [cytosol] + L-methionine-R-sulfoxide [extracellular space] -> ADP [cytosol] + H+ [cytosol] + L-methionine-R-sulfoxide [cytosol] + phosphate [cytosol]
   Genes: SPAF_RS08190 and (SPAF_RS08205 or WP_014713888.1) and unknown gene
   MetaNetX MNXR27805

86. L-methionine transport via ABC system
   ATP [cytosol] + H2O [cytosol] + L-methionine [extracellular space] -> ADP [cytosol] + H+ [cytosol] + L-methionine [cytosol] + phosphate [cytosol]
   Genes: 1114965.3.1012_23.peg or 1114965.3.1503_23.peg or 1114965.3.1567_28.peg or 1114965.3.1568_27.peg or 1114965.3.1576_26.peg or 1114965.3.1579_24.peg or 1114965.3.1580_23.peg or 1114965.3.1582_25.peg
   MetaNetX MNXR3503

87. Menaquinone secretion (menaquinone 7)
   Menaquinone 7 [extracellular space] -> Menaquinone 7 [cytosol]
   MetaNetX MNXR80882

88. mannitol transport via PEP:Pyr PTS
   D-Mannitol [extracellular space] + Phosphoenolpyruvate [cytosol] -> D-Mannitol 1-phosphate [cytosol] + Pyruvate [cytosol]
   Genes: unknown genes and SPAF_RS03850 and unknown gene
   MetaNetX MNXR38088

89. manganese transport via ABC system, EC 3.6.3.35
   ATP [cytosol] + H2O [cytosol] + Mn2+ [extracellular space] -> ADP [cytosol] + H+ [cytosol] + Mn2+ [cytosol] + phosphate [cytosol]
   Genes: unknown gene and SPAF_RS01900 and SPAF_RS01905 and SPAF_RS01910
   MetaNetX MNXR19986

90. manganese transport in via proton symport
   H+ [extracellular space] + Mn2+ [extracellular space] -> H+ [cytosol] + Mn2+ [cytosol]
   Genes: SPAF_RS07495
   MetaNetX MNXR69476

91. Nicotinic acid transport by proton symport reversible
   H+ [cytosol] + Nicotinate [cytosol] <-> H+ [extracellular space] + Nicotinate [extracellular space]

92. Sodium Proton Antiporter (H:Na Is 1:1)
   H+ [extracellular space] + Sodium [cytosol] <-> H+ [cytosol] + Sodium [extracellular space]
   Genes: SPAF_RS07875 or (SPAF_RS07875 and unknown gene)
   MetaNetX MNXR101803

93. Transport of Ammonium ion, EC 3.2.1.18
   Ammonium [extracellular space] <-> Ammonium [cytosol]
   MetaNetX MNXR82602

94. NMN permease
   NMN [extracellular space] -> NMN [cytosol]
   Genes: 1114965.3.1675_8.peg or 1114965.3.1890_8.peg
   MetaNetX MNXR3830

95. O2 transport in via diffusion
   O2 [extracellular space] -> O2 [cytosol]

96. Lead (Pb+2) ABC transporter
   ATP [cytosol] + H2O [cytosol] + Lead [cytosol] -> ADP [cytosol] + H+ [cytosol] + Lead [extracellular space] + phosphate [cytosol]
   Genes: SPAF_RS08790
   MetaNetX MNXR94339

97. phosphate transport via ABC system, EC 3.6.3.27
   ATP [cytosol] + H2O [cytosol] + phosphate [extracellular space] -> ADP [cytosol] + H+ [cytosol] + 2 phosphate [cytosol]
   Genes: SPAF_RS04175 and SPAF_RS04170 and (SPAF_RS04185 or SPAF_RS04190) and SPAF_RS04180
   MetaNetX MNXR4293

98. PIt7ir
   3 Sodium [extracellular space] + phosphate [extracellular space] -> 3 Sodium [cytosol] + phosphate [cytosol]
   Genes: WP_041826183.1 or SPAF_RS01055

99. Pantothenate transport via ECF transporter
   ATP [cytosol] + H2O [cytosol] + (R)-Pantothenate [extracellular space] -> ADP [cytosol] + H+ [cytosol] + phosphate [cytosol] + (R)-Pantothenate [cytosol]
   Genes: 1114965.3.962.peg

100. L-proline transport via ABC system
   ATP [cytosol] + H2O [cytosol] + L-proline [extracellular space] -> ADP [cytosol] + H+ [cytosol] + phosphate [cytosol] + L-proline [cytosol]
   Genes: SPAF_RS01995 or SPAF_RS02000
   MetaNetX MNXR4453

101. Pyridoxamine transport via ECF transporter
   ATP [cytosol] + H2O [cytosol] + Pyridoxamine [extracellular space] -> ADP [cytosol] + H+ [cytosol] + phosphate [cytosol] + Pyridoxamine [cytosol]

102. Pyridoxine transport via ECF transporter
   ATP [cytosol] + H2O [cytosol] + Pyridoxine [extracellular space] -> ADP [cytosol] + H+ [cytosol] + phosphate [cytosol] + Pyridoxine [cytosol]
   Genes: 1114965.3.457_18.peg

103. Ubiquinone-8 uptake via ABC transporter
   ATP [cytosol] + H2O [cytosol] + Ubiquinone-8 [extracellular space] -> ADP [cytosol] + H+ [cytosol] + phosphate [cytosol] + Ubiquinone-8 [cytosol]

104. riboflavin transport in via proton symport reversible
   H+ [extracellular space] + Riboflavin [extracellular space] <-> H+ [cytosol] + Riboflavin [cytosol]
   Genes: SPAF_RS07900
   MetaNetX MNXR4624

105. Riboflavin Transport (ATP Dependent)
   ATP [cytosol] + H2O [cytosol] + Riboflavin [extracellular space] -> ADP [cytosol] + H+ [cytosol] + phosphate [cytosol] + Riboflavin [cytosol]
   Genes: 1114965.3.1519.peg
   MetaNetX MNXR104031

106. salicin transport via PEP:Pyr PTS
   Phosphoenolpyruvate [cytosol] + Salicin [extracellular space] -> Pyruvate [cytosol] + Salicin 6-phosphate [cytosol]
   Genes: unknown genes and SPAF_RS03850
   MetaNetX MNXR55898

107. D sorbitol transport via PEPPyr PTS
   Phosphoenolpyruvate [cytosol] + D-glucitol [extracellular space] -> Pyruvate [cytosol] + D-Sorbitol 6-phosphate [cytosol]
   Genes: SPAF_RS03850 and unknown genes
   MetaNetX MNXR4785

108. L-serine reversible transport via proton symport
   H+ [extracellular space] + L-serine [extracellular space] <-> H+ [cytosol] + L-serine [cytosol]
   MetaNetX MNXR104352

109. sulfate transport in via proton symport
   H+ [extracellular space] + sulfate [extracellular space] <-> H+ [cytosol] + sulfate [cytosol]
   MetaNetX MNXR4870

110. spermidine transport via ABC system, EC 3.6.3.31
   ATP [cytosol] + H2O [cytosol] + Spermidine [extracellular space] -> ADP [cytosol] + H+ [cytosol] + phosphate [cytosol] + Spermidine [cytosol]
   Genes: SPAF_RS06480 and SPAF_RS06490 and SPAF_RS06485 and unknown genes and SPAF_RS06475 and unknown gene
   MetaNetX MNXR29075

111. stachyose transport via ABC system (import)
   ATP [cytosol] + H2O [cytosol] + Stachyose [extracellular space] -> ADP [cytosol] + H+ [cytosol] + phosphate [cytosol] + Stachyose [cytosol]

112. succinate transport via proton symport
   H+ [extracellular space] + Succinate [extracellular space] <-> H+ [cytosol] + Succinate [cytosol]
   MetaNetX MNXR4949

113. sucrose transport via PEP:Pyr PTS, EC 2.7.1.69
   Phosphoenolpyruvate [cytosol] + Sucrose [extracellular space] -> Pyruvate [cytosol] + Sucrose 6-phosphate [cytosol]
   Genes: SPAF_RS08350 and unknown gene and SPAF_RS08350 and SPAF_RS03850
   MetaNetX MNXR4963

114. thiamine transport via ABC system
   ATP [cytosol] + H2O [cytosol] + Thiamin [extracellular space] -> ADP [cytosol] + H+ [cytosol] + phosphate [cytosol] + Thiamin [cytosol]
   Genes: 1114965.3.1077_25.peg or 1114965.3.1979_25.peg or 1114965.3.1980_23.peg or 1114965.3.1981_24.peg
   MetaNetX MNXR5051

115. L-threonine reversible transport via proton symport
   H+ [extracellular space] + L-threonine [extracellular space] <-> H+ [cytosol] + L-threonine [cytosol]
   MetaNetX MNXR5067

116. Trimethylamine N-oxide transport via proton symport, reversible
   H+ [extracellular space] + Trimethylamine N-oxide [extracellular space] <-> H+ [cytosol] + Trimethylamine N-oxide [cytosol]

117. Trimethylamine transport via proton symport, reversible
   H+ [extracellular space] + trimethylamine [extracellular space] <-> H+ [cytosol] + trimethylamine [cytosol]

118. trehalose transport via PEP:Pyr PTS, EC 2.7.1.69
   Phosphoenolpyruvate [cytosol] + Trehalose [extracellular space] -> Pyruvate [cytosol] + alpha,alpha-Trehalose 6-phosphate [cytosol]
   Genes: unknown gene and SPAF_RS07810 and SPAF_RS07810 and SPAF_RS03850
   MetaNetX MNXR5126

119. uracil transport in via proton symport
   H+ [extracellular space] + uracil [extracellular space] -> H+ [cytosol] + uracil [cytosol]
   Genes: SPAF_RS00590

120. Urea Transport via Facilitate Diffusion
   Urea [extracellular space] <-> Urea [cytosol]
   MetaNetX MNXR105156

121. L-valine transport via ABC system
   ATP [cytosol] + H2O [cytosol] + L-valine [extracellular space] -> ADP [cytosol] + H+ [cytosol] + phosphate [cytosol] + L-valine [cytosol]
   Genes: 1114965.3.1481_24.peg or 1114965.3.1482_25.peg or 1114965.3.1483_26.peg or 1114965.3.1484_23.peg or 1114965.3.1485_22.peg
   MetaNetX MNXR5322

122. L-Valine Transport via Diffusion (Extracellular to Cytosol)
   L-valine [extracellular space] <-> L-valine [cytosol]
   Genes: 1114965.3.1801_29.peg
   MetaNetX MNXR105190

123. L valine transport in via proton symport
   H+ [extracellular space] + L-valine [extracellular space] -> H+ [cytosol] + L-valine [cytosol]
   Genes: SPAF_RS05165

124. L-Valine Transport in via Sodium Symport
   Sodium [extracellular space] + L-valine [extracellular space] -> Sodium [cytosol] + L-valine [cytosol]
   Genes: 1114965.3.969_27.peg
   MetaNetX MNXR105189

125. xanthine transport in via proton symport
   H+ [extracellular space] + Xanthine [extracellular space] -> H+ [cytosol] + Xanthine [cytosol]
   Genes: 1114965.3.985.peg

126. Major Facilitator(MFS) TCDB:2.A.1.14.6
   Chloride [extracellular space] <-> Chloride [cytosol]
   Genes: SPAF_RS04780 or SPAF_RS04855
   MetaNetX MNXR1218

127. 7-Aminoclonazepam transport, reversible, hypothetical reaction
   7-Aminoclonazepam [extracellular space] <-> 7-Aminoclonazepam [cytosol]

128. 7-Amino Nitrozepam transport, reversible, hypothetical reaction
   7-Amino Nitrozepam [extracellular space] <-> 7-Amino Nitrozepam [cytosol]

129. Chloramphenicol transport, reversible, hypothetical reaction
   Chloramphenicol [extracellular space] <-> Chloramphenicol [cytosol]

130. Clonazepam transport, reversible, hypothetical reaction
   Clonazepam [extracellular space] <-> Clonazepam [cytosol]

131. Nitrosochloramphenicol transport, reversible, hypothetical reaction
   Nitrosochloramphenicol [extracellular space] <-> Nitrosochloramphenicol [cytosol]

132. Nitrazepam transport, reversible, hypothetical reaction
   Nitrazepam, Benzalin, Neozepam [extracellular space] <-> Nitrazepam, Benzalin, Neozepam [cytosol]

133. Copper transport via ABC system, EC 3.6.3.4
   ATP [cytosol] + Cu2+ [extracellular space] + H2O [cytosol] -> ADP [cytosol] + Cu2+ [cytosol] + H+ [cytosol] + phosphate [cytosol]
   Genes: WP_014712895.1 or SPAF_RS08790
   MetaNetX MNXR19990

134. Copper export via ATPase, EC 3.6.3, 3.6.3.4
   ATP [cytosol] + Cu2+ [cytosol] + H2O [cytosol] -> ADP [cytosol] + Cu2+ [extracellular space] + H+ [cytosol] + phosphate [cytosol]
   Genes: SPAF_RS08790 or WP_014712895.1
   MetaNetX MNXR19990

135. magnesium transport via ABC system, EC 3.6.3.2
   ATP [cytosol] + H2O [cytosol] + magnesium [extracellular space] -> ADP [cytosol] + H+ [cytosol] + magnesium [cytosol] + phosphate [cytosol]
   MetaNetX MNXR3513

136. magnesium transport in/out via permease (no H+)
   magnesium [cytosol] <-> magnesium [extracellular space]
   Genes: (WP_003005422.1 or WP_014713063.1) or (SPAF_RS03665 or SPAF_RS08390)
   MetaNetX MNXR3516

137. Putrescine-ABC transport, EC 3.6.3.31
   ATP [cytosol] + H2O [cytosol] + Putrescine [extracellular space] -> ADP [cytosol] + H+ [cytosol] + phosphate [cytosol] + Putrescine [cytosol]
   Genes: SPAF_RS06485 and unknown genes and SPAF_RS06475 and SPAF_RS06480 and SPAF_RS06490 and unknown gene
   MetaNetX MNXR29076

138. putrescine excretion (cytosol to extracellular)
   Putrescine [cytosol] -> Putrescine [extracellular space]